1950565.0 (lanl/friendlyNets): Transport
Organism: Bacteroidales bacterium UBA4318
106 reactions and 59 genes.
The model file names no subsystems; reactions are grouped by the subsystem or pathway that their identifiers have in BiGG, VMH, KEGG or MetaCyc, so a group may be only a fragment of its pathway.

reaction | equation | compartment | EC | gene rule | PMID
rxn05318_c0: ADNt2r | H+ [extracellular space] + Adenosine [extracellular space] <=> Adenosine [cytosol] + H+ [cytosol] | several | - | MDA3821779.1 | -
rxn05561_c0: Transport of dicarboxylates, extracellular | Fumarate [extracellular space] + H+ [extracellular space] <=> Fumarate [cytosol] + H+ [cytosol] | several | 2.A.56.-.- | MDA3822012.1 | -
rxn08734_c0: hydrogenase (ubiquinone-8: 2 protons) (periplasm) | H2 [cytosol] + Ubiquinone-8 [cytosol] + 2 H+ [cytosol] => Ubiquinol-8 [cytosol] + 2 H+ [extracellular space] | several | 1.18.99.1 | MDA3821933.1 or MDA3823630.1 | -
rxn05654_c0: Transport of succinate, extracellular | Succinate [extracellular space] + H+ [extracellular space] <=> Succinate [cytosol] + H+ [cytosol] | several | 2.A.56.-.- | MDA3822012.1 | -
rxn05542_c0: oligopeptide-transporting ATPase | L-alanylglycine [extracellular space] + H2O [cytosol] + ATP [cytosol] => L-alanylglycine [cytosol] + ADP [cytosol] + Phosphate [cytosol] + H+ [cytosol] | several | 3.6.3.23, 3.A.1.5.- | MDA3822287.1 | -
rxn08376_c0: deoxyuridine transport in via proton symport (periplasm) | Deoxyuridine [extracellular space] + H+ [extracellular space] <=> Deoxyuridine [cytosol] + H+ [cytosol] | several | - | MDA3821779.1 | -
rxn05545_c0: Dipeptide transport via ABC system (ala-thr) | ala-L-Thr-L [extracellular space] + H2O [cytosol] + ATP [cytosol] => ala-L-Thr-L [cytosol] + ADP [cytosol] + Phosphate [cytosol] + H+ [cytosol] | several | 3.A.1.5.- | MDA3822287.1 | -
rxn11268_c0: phosphate ABC transporter permease protein | PPi [cytosol] + H+ [cytosol] => PPi [extracellular space] + H+ [extracellular space] | several | - | MDA3821604.1 | -
rxn05541_c0: Dipeptide transport via ABC system (ala-glu) | ala-L-glu-L [extracellular space] + H2O [cytosol] + ATP [cytosol] => ala-L-glu-L [cytosol] + ADP [cytosol] + Phosphate [cytosol] + H+ [cytosol] | several | 3.A.1.5.- | MDA3822287.1 | -
rxn05647_c0: salicin transport via PEP:Pyr PTS | Salicin [extracellular space] + Phosphoenolpyruvate [cytosol] <=> Salicin-6P [cytosol] + Pyruvate [cytosol] | several | - | MDA3821947.1 or MDA3821686.1 | -
rxn05569_c0: D-glucosamine transport via PEP:Pyr PTS | GLUM [extracellular space] + Phosphoenolpyruvate [cytosol] <=> D-Glucosamine phosphate [cytosol] + Pyruvate [cytosol] | several | - | MDA3821947.1 or MDA3821686.1 | -
rxn05560_c0: D-fructose transport via PEP:Pyr PTS | D-Fructose [extracellular space] + Phosphoenolpyruvate [cytosol] <=> D-fructose-1-phosphate [cytosol] + Pyruvate [cytosol] | several | - | MDA3821947.1 or MDA3821686.1 | -
rxn05617_c0: mannitol transport via PEP:Pyr PTS | D-Mannitol [extracellular space] + Phosphoenolpyruvate [cytosol] <=> D-mannitol-1-phosphate [cytosol] + Pyruvate [cytosol] | several | - | MDA3821947.1 or MDA3821686.1 | -
rxn05607_c0: maltose transport via PEP:Pyr PTS | Maltose [extracellular space] + Phosphoenolpyruvate [cytosol] <=> maltose-6-phosphate [cytosol] + Pyruvate [cytosol] | several | - | MDA3821947.1 or MDA3821686.1 | -
rxn05655_c0: sucrose transport via PEP:Pyr PTS | Sucrose [extracellular space] + Phosphoenolpyruvate [cytosol] <=> 6-Phosphosucrose [cytosol] + Pyruvate [cytosol] | several | - | MDA3821947.1 or MDA3821686.1 | -
rxn05567_c0: Galactitol transport via PEP:Pyr PTS | Dulcose [extracellular space] + Phosphoenolpyruvate [cytosol] <=> Galactitol 1-phosphate [cytosol] + Pyruvate [cytosol] | several | - | MDA3821947.1 or MDA3821686.1 | -
rxn05485_c0: N-Acetyl-D-glucosamine transport via PEP:Pyr PTS | N-Acetyl-D-glucosamine [extracellular space] + Phosphoenolpyruvate [cytosol] <=> N-Acetyl-D-glucosamine 6-phosphate [cytosol] + Pyruvate [cytosol] | several | - | MDA3821947.1 or MDA3821686.1 | -
rxn05501_c0: arbutin transport via PEP:Pyr PTS | Ursin [extracellular space] + Phosphoenolpyruvate [cytosol] <=> Arbutin-6P [cytosol] + Pyruvate [cytosol] | several | - | MDA3821947.1 or MDA3821686.1 | -
rxn09242_c0: D-sorbitol transport via PEP:Pyr PTS (periplasm) | Sorbitol [extracellular space] + Phosphoenolpyruvate [cytosol] <=> Sorbitol 6-phosphate [cytosol] + Pyruvate [cytosol] | several | - | MDA3821947.1 or MDA3821686.1 | -
rxn05610_c0: D-mannose transport via PEP:Pyr PTS | D-Mannose [extracellular space] + Phosphoenolpyruvate [cytosol] <=> D-mannose-6-phosphate [cytosol] + Pyruvate [cytosol] | several | - | MDA3821947.1 or MDA3821686.1 | -
rxn05226_c0: D-glucose transport via PEP:Pyr PTS | D-Glucose [extracellular space] + Phosphoenolpyruvate [cytosol] <=> Pyruvate [cytosol] + D-glucose-6-phosphate [cytosol] | several | - | MDA3821947.1 or MDA3821686.1 | -
rxn02005_c0: trehalose transport via PEP:Pyr PTS | TRHL [extracellular space] + Phosphoenolpyruvate [cytosol] <=> Pyruvate [cytosol] + Trehalose 6-phosphate [cytosol] | several | - | MDA3821947.1 or MDA3821686.1 | -
rxn08192_c0: Cob(1)alamin transport via ABC system (periplasm) | Cbl [extracellular space] + H2O [cytosol] + ATP [cytosol] => Cbl [cytosol] + ADP [cytosol] + Phosphate [cytosol] + H+ [cytosol] | several | 3.6.3.33 | MDA3821552.1 or MDA3821600.1 or MDA3821551.1 | -
rxn05316_c0: INSt2r | Inosine [extracellular space] + H+ [extracellular space] <=> H+ [cytosol] + Inosine [cytosol] | several | - | MDA3821779.1 | -
rxn05158_c0: ATP phosphohydrolase (glycerol-3-phosphate-importing) | Glycerol-3-phosphate [extracellular space] + H2O [cytosol] + ATP [cytosol] => ADP [cytosol] + Phosphate [cytosol] + H+ [cytosol] + Glycerol-3-phosphate [cytosol] | several | 3.6.3.20, 7.6.2.j | MDA3823012.1 | -
rxn05198_c0: Transport of cytidine, extracellular | Cytidine [extracellular space] + H+ [extracellular space] <=> H+ [cytosol] + Cytidine [cytosol] | several | - | MDA3821779.1 | -
rxn05161_c0: nonpolar-amino-acid-transporting ATPase | L-Leucine [extracellular space] + H2O [cytosol] + ATP [cytosol] => L-Leucine [cytosol] + ADP [cytosol] + Phosphate [cytosol] + H+ [cytosol] | several | 3.6.3.22 | MDA3822738.1 | -
rxn05200_c0: Transport of thymidine, extracellular | Thymidine [extracellular space] + H+ [extracellular space] <=> Thymidine [cytosol] + H+ [cytosol] | several | - | MDA3821779.1 | -
rxn05500_c0: L-arabinose transport via proton symport | L-Arabinose [extracellular space] + H+ [extracellular space] <=> L-Arabinose [cytosol] + H+ [cytosol] | several | - | MDA3822021.1 | -
rxn05526_c0: chromate transport out via proton antiport | chromate [cytosol] + H+ [extracellular space] <=> chromate [extracellular space] + H+ [cytosol] | several | 2.A.51.-.- | MDA3822418.1 | -
rxn05539_c0: oligopeptide-transporting ATPase | Cys-Gly [extracellular space] + H2O [cytosol] + ATP [cytosol] => Cys-Gly [cytosol] + ADP [cytosol] + Phosphate [cytosol] + H+ [cytosol] | several | 3.6.3.23, 3.A.1.5.- | MDA3823006.1 or MDA3822287.1 | -
rxn05466_c0: Ammonia transport via diffusion | NH3 [extracellular space] <=> NH3 [cytosol] | several | - | MDA3823409.1 or MDA3821503.1 | -
rxn08153_c0: arginine/ornithine antiporter (periplasm) | L-Arginine [extracellular space] + Ornithine [cytosol] <=> Ornithine [extracellular space] + L-Arginine [cytosol] | several | - | MDA3821808.1 or MDA3821807.1 | -
rxn05595_c0: potassium irreversible transport via proton symporter | K+ [extracellular space] + H+ [extracellular space] <=> K+ [cytosol] + H+ [cytosol] | several | 2.A.37.-.- | MDA3821399.1 or MDA3821398.1 | -
rxn08995_c0: NMN permease (periplasm) | Nicotinamide ribonucleotide [extracellular space] <=> Nicotinamide ribonucleotide [cytosol] | several | - | MDA3822035.1 | -
rxn05535_c0: oligopeptide-transporting ATPase | Gly-Met [extracellular space] + H2O [cytosol] + ATP [cytosol] => Gly-Met [cytosol] + ADP [cytosol] + Phosphate [cytosol] + H+ [cytosol] | several | 3.6.3.23, 3.A.1.5.- | MDA3822287.1 | -
rxn05145_c0: phosphate-transporting ATPase | Phosphate [extracellular space] + H2O [cytosol] + ATP [cytosol] => ADP [cytosol] + 2 Phosphate [cytosol] + H+ [cytosol] | several | 3.6.3.27, 3.A.1.7.-, 7.3.2.1 | MDA3822361.1 | -
rxn10113_c0: cytochrome oxidase bo3 (ubiquinol-8: 2.5 protons) | 0.5 O2 [cytosol] + 2.5 H+ [cytosol] + Ubiquinol-8 [cytosol] => H2O [cytosol] + 2.5 H+ [extracellular space] + Ubiquinone-8 [cytosol] | several | - | MDA3822668.1 or (MDA3823629.1 and (MDA3821933.1 or MDA3823630.1)) | -
rxn05317_c0: Transport of deoxyadenosine, extracellular | Deoxyadenosine [extracellular space] + H+ [extracellular space] <=> Deoxyadenosine [cytosol] + H+ [cytosol] | several | - | MDA3821779.1 | -
rxn05150_c0: zinc transport via ABC system | Zn2+ [extracellular space] + H2O [cytosol] + ATP [cytosol] => Zn2+ [cytosol] + ADP [cytosol] + Phosphate [cytosol] + H+ [cytosol] | several | 3.A.1.15.-, 7.2.2.s | MDA3822905.1 or MDA3822904.1 or MDA3822906.1 | -
rxn05199_c0: Uridine permease | Uridine [extracellular space] + H+ [extracellular space] <=> H+ [cytosol] + Uridine [cytosol] | several | - | MDA3821779.1 | -
rxn05533_c0: oligopeptide-transporting ATPase | ala-L-asp-L [extracellular space] + H2O [cytosol] + ATP [cytosol] => ala-L-asp-L [cytosol] + ADP [cytosol] + Phosphate [cytosol] + H+ [cytosol] | several | 3.6.3.23, 3.A.1.5.- | MDA3822287.1 | -
rxn05205_c0: Transport of deoxycytidine, extracellular | Deoxycytidine [extracellular space] + H+ [extracellular space] <=> H+ [cytosol] + Deoxycytidine [cytosol] | several | - | MDA3821779.1 | -
rxn12850_c0: Gly-Phe ABC transporters | Gly-Phe [extracellular space] + H2O [cytosol] + ATP [cytosol] => ADP [cytosol] + Phosphate [cytosol] + H+ [cytosol] + Gly-Phe [cytosol] | several | 3.A.1.5.- | MDA3822287.1 | -
rxn05671_c0: D-xylose transport in via proton symport | Xylose [extracellular space] + H+ [extracellular space] <=> Xylose [cytosol] + H+ [cytosol] | several | - | MDA3822021.1 or MDA3823493.1 or MDA3823938.1 | -
rxn10114_c0: formate dehydrogenase (quinone-8: 2 protons) | Formate [cytosol] + 3 H+ [cytosol] + Ubiquinone-8 [cytosol] => CO2 [cytosol] + 2 H+ [extracellular space] + Ubiquinol-8 [cytosol] | several | 1.2.2.1 | MDA3821853.1 | -
rxn12848_c0: Gly-Cys ABC transporters | Gly-Cys [extracellular space] + H2O [cytosol] + ATP [cytosol] => ADP [cytosol] + Phosphate [cytosol] + H+ [cytosol] + Gly-Cys [cytosol] | several | 3.A.1.5.- | MDA3824312.1 or MDA3822287.1 | -
rxn08323_c0: deoxyguanosine transport in via proton symport (periplasm) | Deoxyguanosine [extracellular space] + H+ [extracellular space] <=> H+ [cytosol] + Deoxyguanosine [cytosol] | several | - | MDA3821779.1 | -
rxn10122_c0: NADH dehydrogenase (ubiquinone-8 & 3.5 protons) | NADH [cytosol] + 4.5 H+ [cytosol] + Ubiquinone-8 [cytosol] <=> NAD [cytosol] + 3.5 H+ [extracellular space] + Ubiquinol-8 [cytosol] | several | 1.6.5.3 | MDA3822009.1 and MDA3822011.1 and MDA3822008.1 and (MDA3821454.1 or MDA3823945.1) and MDA3822010.1 and MDA3823946.1 | -
rxn05547_c0: oligopeptide-transporting ATPase | Gly-Gln [extracellular space] + H2O [cytosol] + ATP [cytosol] => ADP [cytosol] + Phosphate [cytosol] + H+ [cytosol] + Gly-Gln [cytosol] | several | 3.6.3.23, 3.A.1.5.- | MDA3822287.1 | -
rxn08343_c0: deoxyinosine transport in via proton symport (periplasm) | Deoxyinosine [extracellular space] + H+ [extracellular space] <=> Deoxyinosine [cytosol] + H+ [cytosol] | several | - | MDA3821779.1 | -
rxn05515_c0: ATP phosphohydrolase (vitamin B12-importing) | Vitamin B12r [extracellular space] + H2O [cytosol] + ATP [cytosol] => Vitamin B12r [cytosol] + ADP [cytosol] + Phosphate [cytosol] + H+ [cytosol] | several | 3.6.3.33 | MDA3821600.1 | -
rxn05566_c0: D-galactose transport in via proton symport | Galactose [extracellular space] + H+ [extracellular space] <=> H+ [cytosol] + Galactose [cytosol] | several | - | MDA3822021.1 | -
rxn08661_c0: glycine transport in via sodium symport (periplasm) | Glycine [extracellular space] + Na+ [extracellular space] <=> Na+ [cytosol] + Glycine [cytosol] | several | - | MDA3821681.1 | -
rxn08475_c0: iron (II) transport via diffusion (extracellular to periplasm) | Fe2+ [cytosol] <=> Fe2+ [extracellular space] | several | - | MDA3823542.1 | -
rxn05549_c0: monosaccharide-transporting ATPase | Thyminose [extracellular space] + H2O [cytosol] + ATP [cytosol] => Thyminose [cytosol] + ADP [cytosol] + Phosphate [cytosol] + H+ [cytosol] | several | 3.6.3.17 | MDA3821134.1 | -
rxn05170_c0: Maltose-ABC transport | H2O [cytosol] + ATP [cytosol] + Maltose [extracellular space] => ADP [cytosol] + Phosphate [cytosol] + H+ [cytosol] + Maltose [cytosol] | several | 3.6.3.18, 3.6.3.19, 3.A.1.1.- | MDA3822189.1 or MDA3823700.1 or MDA3823229.1 or MDA3822190.1 | -
rxn05312_c0: Inorganic phosphate transporter | Phosphate [cytosol] + H+ [cytosol] => Phosphate [extracellular space] + H+ [extracellular space] | several | 2.A.20.-.- | MDA3821604.1 | -
rxn12851_c0: Gly-Try ABC transporters | Gly-Tyr [extracellular space] + H2O [cytosol] + ATP [cytosol] => ADP [cytosol] + Phosphate [cytosol] + H+ [cytosol] + Gly-Tyr [cytosol] | several | 3.A.1.5.- | MDA3822287.1 | -
rxn05209_c0: Proton sodium antiport | H+ [cytosol] + Na+ [extracellular space] <=> H+ [extracellular space] + Na+ [cytosol] | several | - | MDA3822474.1 or MDA3822054.1 | -
rxn08234_c0: chloride (Cl-1) transport via diffusion (extracellular to periplasm) | Cl- [cytosol] <=> Cl- [extracellular space] | several | - | MDA3823207.1 or MDA3823207.1 | -
rxn05544_c0: oligopeptide-transporting ATPase | Ala-Leu [extracellular space] + H2O [cytosol] + ATP [cytosol] => ADP [cytosol] + Phosphate [cytosol] + H+ [cytosol] + Ala-Leu [cytosol] | several | 3.6.3.23, 3.A.1.5.- | MDA3822287.1 | -
rxn05537_c0: oligopeptide-transporting ATPase | gly-asp-L [extracellular space] + H2O [cytosol] + ATP [cytosol] => ADP [cytosol] + Phosphate [cytosol] + H+ [cytosol] + gly-asp-L [cytosol] | several | 3.6.3.23 | MDA3822287.1 | -
rxn05313_c0: phosphate transport in/out via three Na+ symporter | Phosphate [extracellular space] + 3 Na+ [extracellular space] <=> Phosphate [cytosol] + 3 Na+ [cytosol] | several | 2.A.58.-.- | MDA3822276.1 | -
rxn08287_c0: cytochrome oxidase bd (menaquinol-8: 2 protons) (periplasm) | 0.5 O2 [cytosol] + 2 H+ [cytosol] + Menaquinol 8 [cytosol] => H2O [cytosol] + 2 H+ [extracellular space] + Menaquinone 8 [cytosol] | several | - | MDA3822668.1 or MDA3823629.1 or MDA3821933.1 or MDA3823630.1 | -
rxn05538_c0: Dipeptide transport via ABC system (gly-pro-L) | gly-pro-L [extracellular space] + H2O [cytosol] + ATP [cytosol] => ADP [cytosol] + Phosphate [cytosol] + H+ [cytosol] + gly-pro-L [cytosol] | several | 3.A.1.5.- | MDA3822287.1 | -
rxn05651_c0: sulfate transport in via proton symport | Sulfate [extracellular space] + H+ [extracellular space] <=> Sulfate [cytosol] + H+ [cytosol] | several | 2.A.53.-.- | MDA3821698.1 | -
rxn12849_c0: Gly-Leu ABC transporters | Gly-Leu [extracellular space] + H2O [cytosol] + ATP [cytosol] => ADP [cytosol] + Phosphate [cytosol] + H+ [cytosol] + Gly-Leu [cytosol] | several | 3.A.1.5.- | MDA3822287.1 | -
rxn05179_c0: nonpolar-amino-acid-transporting ATPase | L-Isoleucine [extracellular space] + H2O [cytosol] + ATP [cytosol] => ADP [cytosol] + Phosphate [cytosol] + H+ [cytosol] + L-Isoleucine [cytosol] | several | 3.6.3.22 | MDA3822738.1 | -
rxn05223_c0: Biotin ABC transporter | BIOT [extracellular space] + H2O [cytosol] + ATP [cytosol] => BIOT [cytosol] + ADP [cytosol] + Phosphate [cytosol] + H+ [cytosol] | several | - | MDA3821453.1 | -
rxn05596_c0: potassium transport out via proton antiport | H+ [extracellular space] + K+ [cytosol] <=> H+ [cytosol] + K+ [extracellular space] | several | 2.A.37.-.- | MDA3824057.1 or MDA3824306.1 | -
rxn05187_c0: Vitamin ABC transport | Vitamin B12 [extracellular space] + H2O [cytosol] + ATP [cytosol] => Vitamin B12 [cytosol] + ADP [cytosol] + Phosphate [cytosol] + H+ [cytosol] | several | - | MDA3821552.1 or MDA3821551.1 or MDA3821600.1 | -
rxn05534_c0: Dipeptide transport via ABC system (gly-glu) | gly-glu-L [extracellular space] + H2O [cytosol] + ATP [cytosol] => ADP [cytosol] + Phosphate [cytosol] + H+ [cytosol] + gly-glu-L [cytosol] | several | - | MDA3822287.1 | -
rxn05540_c0: oligopeptide-transporting ATPase | Ala-Gln [extracellular space] + H2O [cytosol] + ATP [cytosol] => ADP [cytosol] + Phosphate [cytosol] + H+ [cytosol] + Ala-Gln [cytosol] | several | 3.6.3.23, 3.A.1.5.- | MDA3822287.1 | -
rxn05536_c0: Dipeptide transport via ABC system (met-ala) | met-L-ala-L [extracellular space] + H2O [cytosol] + ATP [cytosol] => ADP [cytosol] + Phosphate [cytosol] + H+ [cytosol] + met-L-ala-L [cytosol] | several | 3.A.1.5.- | MDA3822287.1 | -
rxn05168_c0: nonpolar-amino-acid-transporting ATPase | L-Valine [extracellular space] + H2O [cytosol] + ATP [cytosol] => ADP [cytosol] + Phosphate [cytosol] + H+ [cytosol] + L-Valine [cytosol] | several | 3.6.3.22 | MDA3822738.1 | -
rxn05546_c0: Dipeptide transport via ABC system (gly-asn) | gly-asn-L [extracellular space] + H2O [cytosol] + ATP [cytosol] => gly-asn-L [cytosol] + ADP [cytosol] + Phosphate [cytosol] + H+ [cytosol] | several | 3.A.1.5.- | MDA3822287.1 | -
rxn05206_c0: Potassium uptake | K+ [extracellular space] <=> K+ [cytosol] | several | 1.A.1.-.- | MDA3821119.1 or MDA3823066.1 | -
rxn05543_c0: oligopeptide-transporting ATPase | Ala-His [extracellular space] + H2O [cytosol] + ATP [cytosol] => ADP [cytosol] + Phosphate [cytosol] + H+ [cytosol] + Ala-His [cytosol] | several | 3.6.3.23, 3.A.1.5.- | MDA3822287.1 | -
rxn05646_c0: L-rhamnose transport via proton symport | L-Rhamnose [extracellular space] + H+ [extracellular space] <=> H+ [cytosol] + L-Rhamnose [cytosol] | several | - | MDA3823021.1 | -
rxn08070_c0: Adenosylcobalamin transport via ABC system (periplasm) | Calomide [extracellular space] + H2O [cytosol] + ATP [cytosol] => ADP [cytosol] + Phosphate [cytosol] + H+ [cytosol] + Calomide [cytosol] | several | 3.6.3.33 | MDA3821600.1 or MDA3821551.1 or MDA3821552.1 | -
rxn08098_c0: D-alanyl-D-alanine (DalaDala) transport via ABC system (periplasm) | Ala-Ala [extracellular space] + H2O [cytosol] + ATP [cytosol] => ADP [cytosol] + Phosphate [cytosol] + H+ [cytosol] + Ala-Ala [cytosol] | several | 3.6.3.23 | MDA3823006.1 | -
rxn27362_c0: TRANS-RXN-213.ce | Oxalate [extracellular space] + Formate [cytosol] <=> Formate [extracellular space] + Oxalate [cytosol] | several | - | MDA3821855.1 | -
rxn05319_c0: H2Ot5 | H2O [cytosol] => H2O [extracellular space] | several | - | - | -
rxn08924_c0: Mg2+-importing ATPase | Mg [extracellular space] + H2O [cytosol] + ATP [cytosol] => Mg [cytosol] + ADP [cytosol] + Phosphate [cytosol] + H+ [cytosol] | several | 3.6.3.2, 7.2.2.m | - | -
rxn05195_c0: ATP phosphohydrolase (ferric-ion-transporting) | fe3 [extracellular space] + H2O [cytosol] + ATP [cytosol] => fe3 [cytosol] + ADP [cytosol] + Phosphate [cytosol] + H+ [cytosol] | several | 3.6.3.30, 7.2.2.e | - | -
rxn05468_c0: O2 transport via diffusion | O2 [extracellular space] <=> O2 [cytosol] | several | - | - | -
rxn05467_c0: CO2 transporter via diffusion | CO2 [extracellular space] <=> CO2 [cytosol] | several | - | - | -
rxn10832_c0: CoA transporter | CoA [extracellular space] => CoA [cytosol] | several | - | - | -
rxn05514_c0: calcium transport in/out via proton antiporter | Ca2+ [extracellular space] + H+ [cytosol] => Ca2+ [cytosol] + H+ [extracellular space] | several | 2.A.19.-.- | - | -
rxn10481_c0: Copper transport via ABC system | H2O [cytosol] + ATP [cytosol] + Cu2+ [extracellular space] => ADP [cytosol] + Phosphate [cytosol] + Cu2+ [cytosol] + H+ [cytosol] | several | - | - | -
rxn05722_c0: Trimetaphosphate transport in via proton symport | H+ [extracellular space] + Thiamine phosphate [extracellular space] => H+ [cytosol] + Thiamine phosphate [cytosol] | several | - | - | -
rxn09689_c0: Transport of 7,8-diaminononanoate, extracellular | 7-8-Diaminononanoate [cytosol] + H+ [cytosol] => H+ [extracellular space] + 7-8-Diaminononanoate [extracellular space] | several | - | - | -
rxn05148_c0: Heme transport via ABC system | H2O [cytosol] + ATP [cytosol] + Heme [extracellular space] => ADP [cytosol] + Phosphate [cytosol] + Heme [cytosol] + H+ [cytosol] | several | - | - | -
rxn05663_c0: L-tryptophan transport in via proton symport | L-Tryptophan [extracellular space] + H+ [extracellular space] => L-Tryptophan [cytosol] + H+ [cytosol] | several | 2.A.3.1.- | - | -
rxn10163_c0: Tetradecanoate transport via proton symport | H+ [extracellular space] + Myristic acid [extracellular space] => H+ [cytosol] + Myristic acid [cytosol] | several | - | - | -
rxn05618_c0: manganese transport in via proton symport | Mn2+ [extracellular space] + H+ [extracellular space] => Mn2+ [cytosol] + H+ [cytosol] | several | 2.A.55.-.- | - | -
rxn08241_c0: cobalt (Co+2) transport via diffusion (extracellular to periplasm) | Co2+ [extracellular space] => Co2+ [cytosol] | several | - | - | -
rxn09701_c0: Transport of 8-amino-7-oxononanoate, extracellular | H+ [extracellular space] + 8-Amino-7-oxononanoate [extracellular space] => H+ [cytosol] + 8-Amino-7-oxononanoate [cytosol] | several | - | - | -
rxn05255_c0: folate transport via proton simport | H+ [extracellular space] + Folate [extracellular space] => H+ [cytosol] + Folate [cytosol] | several | - | - | -
rxn07917_c0: 1,2 diacylglycerol transport via flipping (periplasm to cytoplasm, n-C18:0) | 1,2-Diacyl-sn-glycerol dioctadecanoyl [extracellular space] => 1,2-Diacyl-sn-glycerol dioctadecanoyl [cytosol] | several | - | - | -
rxn08921_c0: magnesium (Mg+2) transport in/out via proton antiport (periplasm) | 2 H+ [cytosol] + Mg [extracellular space] => 2 H+ [extracellular space] + Mg [cytosol] | several | - | - | -
rxn29260_c0: TRANS-RXNBWI-115525 | H+ [cytosol] + fe3 [extracellular space] => H+ [extracellular space] + fe3 [cytosol] | several | - | - | -
rxn11382_c0: Butyrate_exchange | Butyrate [extracellular space] => Butyrate [cytosol] | several | - | - | -
rxn05160_c0: monosaccharide-transporting ATPase | D-Ribose [extracellular space] + H2O [cytosol] + ATP [cytosol] => ADP [cytosol] + Phosphate [cytosol] + H+ [cytosol] + D-Ribose [cytosol] | several | 3.6.3.17 | MDA3821134.1 | -
rxn05644_c0: D-ribose transport out via ABC system | H2O [cytosol] + ATP [cytosol] + D-Ribose [cytosol] => ADP [cytosol] + Phosphate [cytosol] + H+ [cytosol] + D-Ribose [extracellular space] | several | 3.A.1.2.- | MDA3821134.1 | -